Pathway: Base excision repair - Trichoderma reesei QM6a
KEGG pathway tre03410
Organism: Trichoderma reesei QM6a (Eukaryotes > Fungi > Ascomycetes > Sordariomycetes)
Projected from a reference pathway through KEGG orthologs, so not all of it need apply to this organism.
Class: Genetic Information Processing > Replication and repair

[Genes]
- TRIREDRAFT_40945: hypothetical protein [K03660; EC 3.2.2.-, 4.2.99.18]
- TRIREDRAFT_30578: hypothetical protein [K10773; EC 3.2.2.-, 4.2.99.18]
- TRIREDRAFT_30805: hypothetical protein [K10773; EC 3.2.2.-, 4.2.99.18]
- TRIREDRAFT_64117: hypothetical protein [K03648; EC 3.2.2.27]
- TRIREDRAFT_67658: hypothetical protein [K03575; EC 3.2.2.31]
- TRIREDRAFT_64832: hypothetical protein [K20813; EC 3.2.2.29]
- TRIREDRAFT_58076: apurinic/apyrimidinic endonuclease-like protein [K10771; EC 3.1.11.2]
- TRIREDRAFT_65128: hypothetical protein [K08073; EC 3.1.3.32, 2.7.1.78]
- TRIREDRAFT_22115: hypothetical protein [K28005; EC 2.4.2.30]
- TRIREDRAFT_53660: hypothetical protein [K10863; EC 3.6.1.70, 3.6.1.71, 3.6.1.72]
- TRIREDRAFT_110362: DNA polymerase gamma [K02332; EC 2.7.7.7]
- TRIREDRAFT_2095: DNA polymerase delta, catalytic subunit [K02327; EC 2.7.7.7]
- TRIREDRAFT_102401: hypothetical protein [K02328]
- TRIREDRAFT_75069: hypothetical protein [K03504]
- TRIREDRAFT_61551: hypothetical protein [K03505]
- TRIREDRAFT_3779: DNA polymerase epsilon, catalytic subunit A [K02324; EC 2.7.7.7]
- TRIREDRAFT_58184: hypothetical protein [K02325; EC 2.7.7.7]
- TRIREDRAFT_108421: hypothetical protein [K02326; EC 2.7.7.7]
- TRIREDRAFT_120486: proliferating cell nuclear antigen [K04802]
- TRIREDRAFT_25225: replication factor C, subunit 1-like protein [K10754]
- TRIREDRAFT_122392: hypothetical protein [K10755]
- TRIREDRAFT_44459: replication factor C subunit 4 [K10755]
- TRIREDRAFT_61544: replication factor C, subunit 3 [K10756]
- TRIREDRAFT_73778: replication factor C, subunit 5-like protein [K10756]
- TRIREDRAFT_61039: Rad27p/FEN-1 endonuclease-like protein [K04799; EC 3.1.-.-]
- TRIREDRAFT_22881: DNA ligase [K10747; EC 6.5.1.1, 6.5.1.6, 6.5.1.7]
- TRIREDRAFT_40346: hypothetical protein [K10563; EC 3.2.2.23, 4.2.99.18]
- TRIREDRAFT_68072: hypothetical protein [K01247; EC 3.2.2.21]
